A KEGG organism pathway
Organism: Erythrobacter sp. 3-20A1M (Prokaryotes > Bacteria > Alphaproteobacteria > Erythrobacter)
Projected from a reference pathway through KEGG orthologs, so not all of it need apply to this organism.
Only part of this genome's gene assignments is listed here.

## Reaction sequence 1
(1) D-Glucose 1-phosphate => dTDP-glucose. dTTP + D-Glucose 1-phosphate <=> Diphosphate + dTDP-glucose (R02328, EC 2.7.7.24). Catalysed by glucose-1-phosphate thymidylyltransferase: rfbA (F7D01_13620).
(2) dTDP-glucose => dTDP-4-oxo-6-deoxy-D-glucose. dTDP-glucose <=> dTDP-4-oxo-6-deoxy-D-glucose + H2O (R06513, EC 4.2.1.46). Catalysed by dTDP-glucose 4,6-dehydratase: rfbB (F7D01_05305).
(3) dTDP-4-oxo-6-deoxy-D-glucose <=> dTDP-4-dehydro-beta-L-rhamnose (R06514, EC 5.1.3.13). Catalysed by dTDP-4-dehydrorhamnose 3,5-epimerase: rfbC (F7D01_05300).
(4) dTDP-4-dehydro-beta-L-rhamnose => dTDP-L-rhamnose. dTDP-L-rhamnose + NADP+ <=> dTDP-4-dehydro-beta-L-rhamnose + NADPH + H+ (R02777, EC 1.1.1.133). Catalysed by dTDP-4-dehydrorhamnose reductase: rfbD (F7D01_05310).

The pathway described above: Polyketide sugar unit biosynthesis - Erythrobacter sp. 3-20A1M
KEGG pathway eryz00523
Class: Metabolism > Metabolism of terpenoids and polyketides

## Modules complete in this genome
dTDP-L-Rha biosynthesis, Glc-1P => dTDP-L-Rha (M00793)
